AGORA2 Escherichia coli KTE202: Valine, leucine, and isoleucine metabolism
Organism: Escherichia coli KTE202
32 reactions and 38 genes.

- 2 isobutyryl-CoA(4-) + O2 → 2 2-Methylprop-2-enoyl-CoA + 2 H2O in the cytosol. acyl-CoA dehydrogenase (Isobutiryl-CoA) (EC 1.3.8.1), encoded by A15E_RS19615. MetaNetX MNXR428.
- L-leucine ⇌ (3R)-beta-Leucine in the cytosol. (2S)-alpha-Leucine 2,3-aminomutase, encoded by A15E_RS08985.
- (R)-2,3-Dihydroxy-3-methylbutanoate → 3-methyl-2-oxobutanoate + H2O in the cytosol. dihydroxy-acid dehydratase (2,3-dihydroxy-3-methylbutanoate) (EC 4.2.1.9), encoded by 1181748.3.4757.peg. MetaNetX MNXR68691.
- 3-Carboxy-3-hydroxy-4-methylpentanoate + CoA + H+ ⇌ 3-methyl-2-oxobutanoate + Acetyl-CoA + H2O in the cytosol. 3-methyl-2-oxobutanoate synthase (EC 2.3.3.13, 4.1.3.12), encoded by 1181748.3.563.peg. MetaNetX MNXR3135.
- 2-Oxoglutarate + L-valine ⇌ 3-methyl-2-oxobutanoate + L-glutamate in the cytosol. Valine Transaminase (EC 2.6.1.42, 2.6.1.6), encoded by 1181748.3.4756_18.peg. KEGG R01214; MetaNetX MNXR96230.
- Pyruvate + L-valine ⇌ 3-methyl-2-oxobutanoate + L-alanine in the cytosol. Valine-pyruvate aminotransferase, reversible (EC 2.6.1.66), encoded by 1181748.3.4554.peg. MetaNetX MNXR5342.
- 2-Oxoglutarate + L-isoleucine ⇌ 3-methyl-2-oxopentanoate + L-glutamate in the cytosol. Isoleucine Transaminase (EC 2.6.1.42), encoded by 1181748.3.4756_18.peg. Rhea 24804; KEGG R02199; MetaNetX MNXR96228.
- 3-methyl-2-oxopentanoate + CoA + NAD+ → 2-methylbutanoyl-CoA(4-) + CO2 + NADH in the cytosol. 2-oxoisovalerate dehydrogenase (acylating; 3-methyl-2-oxopentanoate) (EC 1.2.1.25), no gene assigned. MetaNetX MNXR79602.
- 2 2-methylbutanoyl-CoA(4-) + O2 → 2 2-methylcrotonoyl-CoA(4-) + 2 H2O in the cytosol. (S)-2-methylbutanoyl-CoA:oxygen 2,3-oxidoreductase (EC 1.3.8.1), encoded by A15E_RS19615. MetaNetX MNXR79601.
- 2-Oxoglutarate + L-leucine ⇌ 4-methyl-2-oxopentanoate + L-glutamate in the cytosol. Leucine Transaminase (EC 2.6.1.42, 2.6.1.6, 2.6.1.67), encoded by 1181748.3.4756_18.peg. Rhea 18324; KEGG R01090; MetaNetX MNXR96229.
- 4-methyl-2-oxopentanoate + CoA + NAD+ ⇌ CO2 + Isovaleryl-CoA + NADH in the cytosol. 2-oxoisovalerate dehydrogenase (acylating; 4-methyl-2-oxopentaoate) (EC 1.2.1.25), no gene assigned. MetaNetX MNXR3955.
- 3-hydroxy-2-methylpropanoate + NAD+ → 2-methyl-3-oxopropanoate + H+ + NADH in the cytosol. 3 hydroxyisobutyrate dehydrogenase (EC 1.1.1.31), encoded by A15E_RS08625 or A15E_RS00800. MetaNetX MNXR2960.
- D-erythro-3-Methylmalate + NAD+ → 2-Oxobutanoate + CO2 + NADH in the cytosol. (2R,3S)-3-methylmalate:NAD+ oxidoreductase, encoded by 1181748.3.562.peg.
- 2-Oxobutanoate + Hydroxy ethyl Thiamin diphosphate ⇌ (S)-2-Aceto-2-hydroxybutanoate + Thiamine diphosphate in the cytosol. (S)-2-Aceto-2-hydroxybutanoate pyruvate-lyase (carboxylating) (EC 2.2.1.6), encoded by 1181748.3.4663_7.peg or 1181748.3.4664_6.peg or 1181748.3.4754_6.peg or 1181748.3.4755_7.peg or 1181748.3.567_6.peg or 1181748.3.568_7.peg. MetaNetX MNXR79679.
- (S)-2-Aceto-2-hydroxybutanoate ⇌ (R)-3-Hydroxy-3-methyl-2-oxopentanoate in the cytosol. (S)-2-Aceto-2-hydroxybutanoate isomerase (EC 1.1.1.86, 5.4.99.3), encoded by (WP_000024951.1 or A15E_RS01170) or (A15E_RS01170 or WP_000024951.1). MetaNetX MNXR76597.
- (R)-2,3-Dihydroxy-3-methylpentanoate + NADP+ ⇌ (R)-3-Hydroxy-3-methyl-2-oxopentanoate + H+ + NADPH in the cytosol. (R)-2,3-Dihydroxy-3-methylpentanoate:NADP+ oxidoreductase (EC 1.1.1.86), encoded by (WP_000024951.1 or A15E_RS01170) or (A15E_RS01170 or WP_000024951.1). MetaNetX MNXR83171.
- (S)-2-Aceto-2-hydroxybutanoate + H+ + NADPH ⇌ (R)-2,3-Dihydroxy-3-methylpentanoate + NADP+ in the cytosol. ketol-acid reductoisomerase (2-Acetolactate) (EC 1.1.1.86), encoded by 1181748.3.4760.peg.
- (R)-2,3-Dihydroxy-3-methylpentanoate → 3-methyl-2-oxopentanoate + H2O in the cytosol. Dihydroxy-acid dehydratase (2,3-dihydroxy-3-methylpentanoate) (EC 4.2.1.9), encoded by 1181748.3.4757.peg. MetaNetX MNXR79704.
- H+ + Pyruvate + Thiamine diphosphate → CO2 + Hydroxy ethyl Thiamin diphosphate in the cytosol. pyruvatethiamin diphosphate acetaldehydetransferase (EC 2.2.1.6), encoded by ((A15E_RS20870 or A15E_RS01640 or A15E_RS01195 or WP_001252744.1) and (A15E_RS01200 or A15E_RS01635 or A15E_RS20875)) or (A15E_RS20705 or WP_000003820.1) or (WP_000168468.1 or WP_000751630.1). MetaNetX MNXR73600.
- (S)-2-Acetolactate + Thiamine diphosphate ⇌ Hydroxy ethyl Thiamin diphosphate + Pyruvate in the cytosol. 2-Acetolactate pyruvate-lyase (carboxylating) (EC 2.2.1.6), encoded by 1181748.3.4663_7.peg or 1181748.3.4664_6.peg or 1181748.3.4754_6.peg or 1181748.3.4755_7.peg or 1181748.3.567_6.peg or 1181748.3.568_7.peg. MetaNetX MNXR70454.
- H+ + 2 Pyruvate → (S)-2-Acetolactate + CO2 in the cytosol. acetolactate synthase (EC 2.2.1.6), encoded by WP_000751630.1 or WP_000168468.1. MetaNetX MNXR68259.
- (S)-2-Acetolactate ⇌ 2-Oxo-3-hydroxyisovalerate in the cytosol. (S)-2-Acetolactate isomerase (EC 5.4.99.3, 1.1.1.86), encoded by 1181748.3.4760.peg. MetaNetX MNXR74397.
- (R)-2,3-Dihydroxy-3-methylbutanoate + NADP+ ⇌ 2-Oxo-3-hydroxyisovalerate + H+ + NADPH in the cytosol. ketol-acid reductoisomerase (2,3-dihydroxy-3-methylbutanoate) (EC 1.1.1.86), encoded by 1181748.3.4760.peg. MetaNetX MNXR74267.
- (R)-2,3-Dihydroxy-3-methylbutanoate + NADP+ ⇌ (S)-2-Acetolactate + H+ + NADPH in the cytosol. ketol-acid reductoisomerase (2,3-dihydroxy-3-methylbutanoate) (EC 1.1.1.86), encoded by 1181748.3.4760.peg. MetaNetX MNXR69294.
- S-Acetyldihydrolipoamide + Thiamine diphosphate → Hydroxy ethyl Thiamin diphosphate + lipoamide in the cytosol. Lipoamide synthase (EC 1.2.4.1), encoded by WP_000003820.1 or A15E_RS20705. MetaNetX MNXR79609.
- 3-Carboxy-2-hydroxy-4-methylpentanoate + NAD+ ⇌ 3-Carboxy-4-methyl-2-oxopentanoate + H+ + NADH in the cytosol. 3-isopropylmalate dehydrogenase (EC 1.1.1.85), encoded by 1181748.3.562.peg. MetaNetX MNXR3132.
- 3-Carboxy-4-methyl-2-oxopentanoate + H+ → 4-methyl-2-oxopentanoate + CO2 in the cytosol. 2-Oxo-4-methyl-3-carboxypentanoate decarboxylation (EC 1.1.1.85), no gene assigned. MetaNetX MNXR3962.
- 3-Carboxy-2-hydroxy-4-methylpentanoate ⇌ 2-Isopropylmaleate + H2O in the cytosol. 3-isopropylmalate dehydratase (EC 4.2.1.33), encoded by 1181748.3.560_16.peg or 1181748.3.561_15.peg. MetaNetX MNXR3134.
- 2-Isopropylmaleate + H2O ⇌ 3-Carboxy-3-hydroxy-4-methylpentanoate in the cytosol. 2-isopropylmalate hydratase (EC 4.2.1.33), encoded by 1181748.3.560_16.peg or 1181748.3.561_15.peg. MetaNetX MNXR3133.
- 2-methylacetoacetyl-CoA(4-) + CoA → Acetyl-CoA + Propanoyl-CoA in the cytosol. 2-Methylacetyl-CoA thiolase (EC 2.3.1.16), encoded by A15E_RS09200 or A15E_RS08620 or WP_000531919.1 or WP_000438708.1 or A15E_RS00805. MetaNetX MNXR342.
- H+ + (S)-methylmalonyl-CoA(5-) → CO2 + Propanoyl-CoA in the cytosol. Methylmalonyl Coenzyme A Decarboxylase (EC 4.1.1.9), encoded by A15E_RS06000 or WP_000122080.1. MetaNetX MNXR74464.
- L-erythro-3-Methylmalyl-CoA ⇌ H2O + H+ + Mesaconyl-CoA in the cytosol. (2R,3S)-2-methylmalyl-CoA hydro-lyase (2-methylfumaryl-CoA-forming), encoded by A15E_RS08625 or A15E_RS00800.

Genes: WP_000024951.1, A15E_RS01170, 1181748.3.563.peg, 1181748.3.4663_7.peg, 1181748.3.4664_6.peg, 1181748.3.4754_6.peg, 1181748.3.4755_7.peg, 1181748.3.567_6.peg, 1181748.3.568_7.peg, WP_000751630.1, WP_000168468.1, A15E_RS20870, A15E_RS01640, A15E_RS01195, WP_001252744.1, A15E_RS01200, A15E_RS01635, A15E_RS20875, A15E_RS20705, WP_000003820.1, A15E_RS19615, 1181748.3.4760.peg, A15E_RS08985, 1181748.3.4757.peg, A15E_RS08625, A15E_RS00800, 1181748.3.4756_18.peg, 1181748.3.562.peg, 1181748.3.560_16.peg, 1181748.3.561_15.peg, A15E_RS09200, A15E_RS08620, WP_000531919.1, WP_000438708.1, A15E_RS00805, A15E_RS06000, WP_000122080.1, 1181748.3.4554.peg